N-glycan biosynthesis in Saccharomyces cerevisiae S288C
Subsystem of Model Exported from COBRA Toolbox (hongzhonglu/yeast_GEM_multi_omics_analysis), a genome-scale metabolic model of Saccharomyces cerevisiae S288C. It holds 13 reactions and 23 genes.

reaction | equation | compartment | EC | gene rule | PMID
alpha 1,2-mannosyltransferase | beta-D-mannosyldiacetylchitobiosyldiphosphodolichol + GDP-alpha-D-mannose + H+ → alpha-D-mannosyl-beta-D-mannosyldiacetylchitobiosyldiphosphodolichol + GDP | cytoplasm | - | KTR4 [YBR199W] or KTR3 [YBR205W] or KRE2 [YDR483W] or YUR1 [YJL139C] or KTR2 [YKR061W] or KTR5 [YNL029C] or KTR1 [YOR099W] or KTR6 [YPL053C] | -
beta-1,4 mannosyltransferase | GDP-alpha-D-mannose + N,N'-diacetylchitobiosyldiphosphodolichol → beta-D-mannosyldiacetylchitobiosyldiphosphodolichol + GDP + H+ | cytoplasm | - | ALG1 [YBR110W] | -
dolichyl-phosphate D-mannosyltransferase | dolichyl phosphate + GDP-alpha-D-mannose → dolichyl D-mannosyl phosphate + GDP + H+ | cytoplasm | - | DPM1 [YPR183W] | -
dolichyl-phosphate-mannose--protein mannosyltransferase | dolichyl D-mannosyl phosphate → dolichyl phosphate + mannan | cytoplasm | - | (PMT2 [YAL023C] and PMT1 [YDL095W]) or PMT5 [YDL093W] or PMT4 [YJR143C] or PMT3 [YOR321W] | -
UDP-N-acetyl-D-glucosamine:dolichyl-phosphate N-acetyl-D-glucosamine phosphotransferase | dolichyl phosphate + UDP-N-acetyl-alpha-D-glucosamine ⇌ N-Acetyl-D-glucosaminyldiphosphodolichol + UMP | cytoplasm | - | ALG7 [YBR243C] | -
Alpha-1,2-mannosyltransferase ALG9 (EC 2.4.1.259) (EC 2.4.1.261) (Asparagine-linked glycosylation protein 9) (Dol-P-Man:Man(6)GlcNAc(2)-PP-Dol alpha-1,2-mannosyltransferase) (Dol-P-Man:Man(8)GlcNAc(2)-PP-Dol alpha-1,2-mannosyltransferase) | dolichyl D-mannosyl phosphate + G10595 ⇌ dolichyl phosphate + G10596 | cytoplasm | - | ALG9 [YNL219C] | -
Alpha-1,2-mannosyltransferase ALG9 (EC 2.4.1.259) (EC 2.4.1.261) (Asparagine-linked glycosylation protein 9) (Dol-P-Man:Man(6)GlcNAc(2)-PP-Dol alpha-1,2-mannosyltransferase) (Dol-P-Man:Man(8)GlcNAc(2)-PP-Dol alpha-1,2-mannosyltransferase) | dolichyl D-mannosyl phosphate + G10597 ⇌ dolichyl phosphate + G00007 | cytoplasm | - | ALG9 [YNL219C] | -
Dol-P-Man:Man(7)GlcNAc(2)-PP-Dol alpha-1,6-mannosyltransferase (EC 2.4.1.260) (Asparagine-linked glycosylation protein 12) (Dolichyl-P-Man:Man(7)GlcNAc(2)-PP-dolichyl-alpha-1,6-mannosyltransferase) (Extracellular mutant protein 39) (Mannosyltransferase ALG12) | dolichyl D-mannosyl phosphate + G10596 ⇌ dolichyl phosphate + G10597 | cytoplasm | - | ALG12 [YNR030W] | -
dolichyl beta-D-glucosyl phosphate:D-Man-alpha-(1->2)-D-Man-alpha-(1->2)-D-Man-alpha-(1->3)-[D-Man-alpha-(1->2)-D-Man-alpha-(1->3)-[D-Man-alpha-(1->2)-D-Man-alpha-(1->6)]-D-Man-alpha-(1->6)]-D-Man-beta-(1->4)-D-GlcNAc-beta-(1->4)-D-GlcNAc-diphosphodolichol alpha-1,3-glucosyltransferase | H+ + Dolichyl beta-D-glucosyl phosphate + G00007 ⇌ dolichyl phosphate + G10598 | cytoplasm | - | ALG6 [YOR002W] | -
dolichyl beta-D-glucosyl phosphate:D-Glc-alpha-(1->3)-D-Man-alpha-(1->2)-D-Man-alpha-(1->2)-D-Man-alpha-(1->3)-[D-Man-alpha-(1->2)-D-Man-alpha-(1->3)-[D-Man-alpha-(1->2)-D-Man-alpha-(1->6)]-D-Man-alpha-(1->6)]-D-Man-beta-(1->4)-D-GlcNAc-beta-(1->4)-D-GlcNAc-diphosphodolichol alpha-1,3-glucosyltransferase | H+ + Dolichyl beta-D-glucosyl phosphate + G10598 ⇌ dolichyl phosphate + G10599 | cytoplasm | - | ALG8 [YOR067C] | -
Endoplasmic reticulum mannosyl-oligosaccharide 1,2-alpha-mannosidase (EC 3.2.1.113) (ER alpha-1,2-mannosidase) (Man(9)-alpha-mannosidase) | 4 H2O + G00011 ⇌ G00012 + 4 D-mannose | cytoplasm | - | MNS1 [YJR131W] or MNL2 [YLR057W] | -
alpha 1,2-mannosyloligosaccharide alpha-D-mannohydrolase | H2O + G00011 ⇌ G10694 + D-mannose | cytoplasm | - | MNS1 [YJR131W] or MNL2 [YLR057W] | -
Initiation-specific alpha-1,6-mannosyltransferase (EC 2.4.1.232) (Outer chain elongation protein 1) | GDP-alpha-D-mannose + G10694 ⇌ H+ + GDP + G01813 | cytoplasm | - | OCH1 [YGL038C] | -

Genes: KTR4, KTR3, KRE2, YUR1, KTR2, KTR5, KTR1, KTR6, ALG1, DPM1, PMT2, PMT1, PMT5, PMT4, PMT3, ALG7, OCH1, MNS1, MNL2, ALG9, ALG12, ALG6, ALG8